Pathway: Thiamine metabolism - Corynebacterium pseudotuberculosis CS_10
KEGG pathway cpsu00730
Organism: Corynebacterium pseudotuberculosis CS_10 (Prokaryotes > Bacteria > Actinomycetota > Corynebacterium)
Genes are placed on KEGG's reference pathway by orthology. The organism may not use every step.
Class: Metabolism > Metabolism of cofactors and vitamins

[Reactions]
* Thiamin monophosphate => Thiamin diphosphate. ATP + Thiamin monophosphate <=> ADP + Thiamin diphosphate (R00617, EC 2.7.4.16). Catalysed by thiamine-monophosphate kinase: CPTB_00051.
* Thiamin monophosphate => Thiamine. Thiamin monophosphate + H2O <=> Thiamine + Orthophosphate (R02135, EC 3.1.3.100). Catalysed by ribosome biogenesis GTPase / thiamine phosphate phosphatase: CPTB_00457.
* Thiamin diphosphate => Thiamin monophosphate. Thiamin diphosphate + H2O <=> Thiamin monophosphate + Orthophosphate (R00615, EC 3.6.1.-). Catalysed by ribosome biogenesis GTPase / thiamine phosphate phosphatase: CPTB_00457.
* Thiamin diphosphate => Thiamin triphosphate. Thiamin diphosphate + ADP <=> Thiamin triphosphate + AMP (R11319, EC 2.7.4.3). Catalysed by adenylate kinase: CPTB_00612.
* D-Glyceraldehyde 3-phosphate + Pyruvate => 1-Deoxy-D-xylulose 5-phosphate. Pyruvate + D-Glyceraldehyde 3-phosphate <=> 1-Deoxy-D-xylulose 5-phosphate + CO2 (R05636, EC 2.2.1.7). Catalysed by 1-deoxy-D-xylulose-5-phosphate synthase: CPTB_01989.
* [Enzyme]-cysteine + L-Cysteine => [Enzyme]-S-sulfanylcysteine. [Enzyme]-cysteine + L-Cysteine <=> [Enzyme]-S-sulfanylcysteine + L-Alanine (R07460, EC 2.8.1.7). Catalysed by cysteine desulfurase: CPTB_00112.
